AGORA2 Actinobacillus pleuropneumoniae serovar 7 str AP76: Vitamin B12 metabolism
Organism: Actinobacillus pleuropneumoniae serovar 7 str AP76
11 reactions and 4 genes.

1. Cobinamide adenyltransferase (CBIAT), EC 2.5.1.17
   ATP + Cobinamide + H+ ⇌ Adenosyl cobinamide + triphosphate(5-)  (cytosol)

2. Adenosyl cobinamide kinase (ADOCBIK), EC 2.7.1.156
   Adenosyl cobinamide + ATP → Adenosyl cobinamide phosphate + ADP + H+  (cytosol)

3. Adenosyl cobinamide phosphate guanyltransferase (ACBIPGT), EC 2.7.1.156
   Adenosyl cobinamide phosphate + GTP + H+ → Adenosine-GDP-cobinamide + Diphosphate  (cytosol)

4. Adenosylcobalamin 5-phosphate synthase (ADOCBLS), EC 3.1.3.73
   Adenosine-GDP-cobinamide + N1-(alpha-D-ribosyl)-5,6-dimethylbenzimidazole → Adenosylcobalamin + GMP + H+  (cytosol)

5. Oxygen Independent coproporphyrinogen-III oxidase (CPPPGO2), EC 1.3.99.22
   2 S-Adenosyl-L-methionine + Coproporphyrinogen III → 2 CO2 + 2 5-Deoxyadenosine + 2 L-methionine + Protoporphyrinogen IX  (cytosol)
   Genes: APP7_RS05185

6. protoporphyrinogen oxidase (anaerobic) (PPPGO3), EC 1.3.3.4
   3 Fumarate + Protoporphyrinogen IX → Protoporphyrin + 3 Succinate  (cytosol)
   Genes: APP7_RS08580

7. alpha-ribazole 5-phosphate phosphatase (RZ5PP), EC 3.1.3.-
   N1-(5-Phospho-alpha-D-ribosyl)-5,6-dimethylbenzimidazole + H2O → phosphate + N1-(alpha-D-ribosyl)-5,6-dimethylbenzimidazole  (cytosol)

8. S adenosyl L methionine uroporphyrinogen III C methyltransferase (UPP3MT3)
   S-Adenosyl-L-methionine + Uroporphyrinogen III ⇌ S-Adenosyl-L-homocysteine + H+ + Precorrin 1  (cytosol)
   Genes: APP7_RS10120

9. S adenosyl L methionine precorrin 1 C methyltransferase (P1CM)
   S-Adenosyl-L-methionine + Precorrin 1 ⇌ S-Adenosyl-L-homocysteine + dihydrosirohydrochlorin  (cytosol)
   Genes: APP7_RS10120

10. sirohydrochlorin dehydrogenase (NAD) (SHCHD2), EC 1.3.1.76, 2.1.1.107
   dihydrosirohydrochlorin + NAD+ → H+ + NADH + sirohydrochlorin  (cytosol)
   Genes: 537457.7.1983_1_2.peg or 537457.7.1983_1_2.peg

11. sirohydrochlorin ferrochelatase (SHCHF), EC 2.1.1.107, 1.3.1.76, 4.99.1.4
   Fe2+ + sirohydrochlorin → 3 H+ + Siroheme  (cytosol)
   Genes: APP7_RS10120